Phenylalanine, tyrosine and tryptophan biosynthesis in Arthrobacter luteolus
Subsystem of 98672.5 (emmamglass/ProbioticsAndWomensHealth), a genome-scale metabolic model of Arthrobacter luteolus. It holds 18 reactions and 32 genes.
The model file names no subsystems; reactions are grouped by the subsystem or pathway that their identifiers have in BiGG, VMH, KEGG or MetaCyc, so a group may be only a fragment of its pathway.
Identifiers like arx:ARZXY2_802 are KEGG genes, often of other species, which seem to stand in for this genome's matching genes.

reaction | equation | compartment | EC | gene rule | PMID
Shikimate 5-Dehydrogenase | Shikimate + NADP <=> 3-Dehydroshikimate + NADPH + H+ | cytosol | 1.1.1.25, 1.1.1.282 | arx:ARZXY2_802 or puv:PUV_21100 or ptp:RCA23_c30470 or ach:Achl_2012 or acry:AC20117_10665 | -
3-DEHYDROQUINATE-DEHYDRATASE-RXN | 5-Dehydroquinate <=> H2O + 3-Dehydroshikimate | cytosol | 4.2.1.10 | puv:PUV_21100 or acry:AC20117_02685 | -
L-Arogenate hydro-lyase (decarboxylating) | Pretyrosine + H+ => H2O + CO2 + L-Phenylalanine | cytosol | 4.2.1.51, 4.2.1.91 | acry:AC20117_03345 or ipo:Ilyop_1568 or arn:CGK93_00690 or vbr:A6E01_16510 or bof:FQV39_19300 or svc:STVA_04140 or psee:FRP1_12395 | -
Dahpsyn-Rxn.N | H2O + Phosphoenolpyruvate + D-Erythrose4-phosphate => DAHP + Phosphate | cytosol | 2.5.1.54, 4.1.2.15 | psul:AU252_14800 or aaq:AOC05_04610 | -
3-Dehydroquinate-Synthase-Rxn.D | DAHP => Phosphate + 5-Dehydroquinate | cytosol | 4.2.3.4 | roo:G5S37_04910 or acry:AC20117_19145 | -
ATP:shikimate 3-phosphotransferase | ATP + Shikimate <=> ADP + H+ + 3-phosphoshikimate | cytosol | 2.7.1.71 | roo:G5S37_04910 or acry:AC20117_19150 | -
3-Phosphoshikimate 1-Carboxyvinyltransferase | Phosphoenolpyruvate + 3-phosphoshikimate => Phosphate + 5-O--1-Carboxyvinyl-3-phosphoshikimate | cytosol | 2.5.1.19 | arq:BWQ92_18260 | -
Chorismate Synthase | 5-O--1-Carboxyvinyl-3-phosphoshikimate => Chorismate + Phosphate | cytosol | 4.2.3.5 | arr:ARUE_c24320 or brv:CFK39_00005 | -
Chorismate Mutase | Chorismate => Prephenate | cytosol | 5.4.99.5 | acry:AC20117_00335 | -
Prephenate Dehydratase | H+ + Prephenate => H2O + CO2 + Phenylpyruvate | cytosol | 4.2.1.51, 4.2.1.91 | acry:AC20117_03345 or ipo:Ilyop_1568 or arn:CGK93_00690 or vbr:A6E01_16510 or bof:FQV39_19300 or svc:STVA_04140 or psee:FRP1_12395 | -
Prephenate Dehydrogenase | NAD + Prephenate => NADH + CO2 + p-hydroxyphenylpyruvate | cytosol | 1.3.1.12 | acry:AC20117_17140 | -
L-arogenate:2-oxoglutarate aminotransferase | Oxaloacetate + Pretyrosine <=> L-Aspartate + Prephenate | cytosol | 2.6.1.57, 2.6.1.78 | mdv:C5Q96_00430 | -
ANS | L-Glutamine + Chorismate => Anthranilate + Pyruvate + L-Glutamate + H+ | cytosol | 4.1.3.27 | arq:BWQ92_01500 or arh:AHiyo8_10230 | -
ANPRT | Anthranilate + PRPP => N-5-phosphoribosyl-anthranilate + PPi + H+ | cytosol | 2.4.2.18 | sat:SYN_02590 or acry:AC20117_18860 or daa:AKL17_1428 | -
Chorismate Pyruvate-Lyase (Amino-Accepting; Anthranilate-Forming) | NH3 + Chorismate => H2O + Pyruvate + H+ + Anthranilate | cytosol | 4.1.3.27 | arq:BWQ92_01500 or arh:AHiyo8_10230 | -
1-(2-Carboxyphenylamino)-1-deoxy-D-ribulose-5-phosphate | 1-(2-carboxyphenylamino)-1-deoxyribulose 5-phosphate + H+ => H2O + CO2 + Indoleglycerol phosphate | cytosol | 4.1.1.48 | acry:AC20117_17905 | -
(1S,2R)-1-C-(Indol-3-Yl)Glycerol 3-Phosphate D-Glyceraldehyde-3-Phosphate-Lyase | Indoleglycerol phosphate <=> Glyceraldehyde3-phosphate + indol | cytosol | 4.1.2.8, 4.2.1.20 | arq:BWQ92_01480 or arr:ARUE_c17430 | -
L-Serine hydro-lyase (adding indoleglycerol-phosphate) | L-Serine + indol => L-Tryptophan + H2O | cytosol | 4.2.1.122, 4.2.1.20 | arq:BWQ92_01480 or arr:ARUE_c17430 | -